Fatty Acid Degradation in Vibrio breoganii
Subsystem of KBase model GCF_001677275.1, a genome-scale metabolic model of Vibrio breoganii. It holds 6 reactions and 7 genes.
The model file names no subsystems; reactions are grouped by the subsystem or pathway that their identifiers have in BiGG, VMH, KEGG or MetaCyc, so a group may be only a fragment of its pathway.

1. (S)-3-Hydroxybutanoyl-CoA:NAD+ oxidoreductase, EC 1.1.1.211, 1.1.1.35
   NAD + (S)-3-Hydroxybutyryl-CoA <-> NADH + H+ + Acetoacetyl-CoA  (cytosol)
   Genes: A6E01_RS12975 and A6E01_RS08575

2. Acetyl-CoA:acetyl-CoA C-acetyltransferase, EC 2.3.1.9
   2 Acetyl-CoA <-> CoA + Acetoacetyl-CoA  (cytosol)
   Genes: (A6E01_RS08580 and A6E01_RS12980) or (A6E01_RS08580 and A6E01_RS12980)

3. acyl-CoA dehydrogenase (octanoyl-CoA)
   NADH + H+ + (2E)-Octenoyl-CoA -> NAD + Octanoyl-CoA  (cytosol)
   Genes: A6E01_RS07125

4. acyl-CoA dehydrogenase (tetradecanoyl-CoA)
   NADH + H+ + (2E)-Tetradecenoyl-CoA -> NAD + Myristoyl-CoA  (cytosol)
   Genes: A6E01_RS07125

5. (S)-3-Hydroxybutanoyl-CoA 3-epimerase, EC 5.1.2.3
   (S)-3-Hydroxybutyryl-CoA <-> (R)-3-Hydroxybutanoyl-CoA  (cytosol)
   Genes: A6E01_RS12975 and A6E01_RS08575

6. (S)-3-Hydroxybutanoyl-CoA hydro-lyase, EC 4.2.1.-, 4.2.1.17, 4.2.1.55
   (S)-3-Hydroxybutyryl-CoA <-> H2O + Crotonyl-CoA  (cytosol)
   Genes: A6E01_RS12975 and A6E01_RS13440 and A6E01_RS08575 and A6E01_RS07795